A KEGG organism pathway
Organism: Trachymyrmex septentrionalis (Eukaryotes > Animals > Insects > Hymenoptera)
Genes are placed on KEGG's reference pathway by orthology. The organism may not use every step.
Only part of this genome's gene assignments is listed here. (part 6 of 7)

Further reactions
  Androstenedione <=> 5alpha-Androstane-3,17-dione. 5alpha-Androstane-3,17-dione + NADP+ <=> Androstenedione + NADPH + H+ (R10242, EC 1.3.1.22). Catalysed by 3-oxo-5-alpha-steroid 4-dehydrogenase 3 / polyprenol reductase: 108747708.
  Androsterone <=> Androsterone glucuronide. Androsterone + UDP-glucuronate <=> Androsterone glucuronide + UDP (R02478, EC 2.4.1.17). Catalysed by glucuronosyltransferase: 108746714, 108747095, 108748230, 108750433, 108753813, 108754947.
  Estrone <=> Estradiol-17beta. Estradiol-17beta + NAD+ <=> Estrone + NADH + H+ (R02352, EC 1.1.1.62). Catalysed by 17beta-estradiol 17-dehydrogenase / very-long-chain 3-oxoacyl-CoA reductase: 108750316; 17beta-estradiol 17-dehydrogenase / 3alpha(17beta)-hydroxysteroid dehydrogenase (NAD+) / 3-oxoacyl-[acyl-carrier protein] reductase alpha subunit: 108756237.
  Estriol <=> 16alpha-Hydroxyestrone. Estriol + NAD+ <=> 16alpha-Hydroxyestrone + NADH + H+ (R04681, EC 1.1.1.62). Catalysed by 17beta-estradiol 17-dehydrogenase / very-long-chain 3-oxoacyl-CoA reductase: 108750316; 17beta-estradiol 17-dehydrogenase / 3alpha(17beta)-hydroxysteroid dehydrogenase (NAD+) / 3-oxoacyl-[acyl-carrier protein] reductase alpha subunit: 108756237.
  Estriol <=> 16alpha-Hydroxyestrone. Estriol + NADP+ <=> 16alpha-Hydroxyestrone + NADPH + H+ (R04682, EC 1.1.1.62). Catalysed by 17beta-estradiol 17-dehydrogenase / very-long-chain 3-oxoacyl-CoA reductase: 108750316; 17beta-estradiol 17-dehydrogenase / 3alpha(17beta)-hydroxysteroid dehydrogenase (NAD+) / 3-oxoacyl-[acyl-carrier protein] reductase alpha subunit: 108756237.
  Estrone <=> Estradiol-17beta. Estradiol-17beta + NADP+ <=> Estrone + NADPH + H+ (R02353, EC 1.1.1.62). Catalysed by 17beta-estradiol 17-dehydrogenase / very-long-chain 3-oxoacyl-CoA reductase: 108750316; 17beta-estradiol 17-dehydrogenase / 3alpha(17beta)-hydroxysteroid dehydrogenase (NAD+) / 3-oxoacyl-[acyl-carrier protein] reductase alpha subunit: 108756237.
  Thymidine <=> dTMP. ATP + Thymidine <=> ADP + dTMP (R01567, EC 2.7.1.145). Catalysed by deoxynucleoside kinase: dnk.
  Thymidine <=> dTMP. dTMP + H2O <=> Thymidine + Orthophosphate (R01569, EC 3.1.3.5, 3.1.3.89). Catalysed by 5'-nucleotidase: Nt5b; 5'-deoxynucleotidase: 108755282; 5'-nucleotidase: 108754004.
  Biotin <=> Biotinyl-5'-AMP. ATP + Biotin <=> Diphosphate + Biotinyl-5'-AMP (R01074, EC 6.3.4.10, 6.3.4.11, 6.3.4.15, 6.3.4.9). Catalysed by biotin---protein ligase: Hcs (108755264).
  Biotinyl-5'-AMP <=> Holo-[carboxylase]. Biotinyl-5'-AMP + Apo-[carboxylase] <=> AMP + Holo-[carboxylase] (R05145, EC 6.3.4.10, 6.3.4.11, 6.3.4.15, 6.3.4.9). Catalysed by biotin---protein ligase: Hcs.
  Maltose <=> D-Glucose. Maltose + H2O <=> 2 D-Glucose (R00028, EC 3.2.1.20). Catalysed by lysosomal alpha-glucosidase: 108749750.
  S-Adenosyl-L-homocysteine <=> S-Adenosyl-L-methionine. S-Adenosyl-L-methionine + Glycine <=> S-Adenosyl-L-homocysteine + Sarcosine (R00367, EC 2.1.1.20). Catalysed by glycine N-methyltransferase: Gnmt (108753704).
  6-Pyruvoyltetrahydropterin <=> 6-Lactoyl-5,6,7,8-tetrahydropterin. 6-Lactoyl-5,6,7,8-tetrahydropterin + NADP+ <=> 6-Pyruvoyltetrahydropterin + NADPH + H+ (R04285, EC 1.1.1.21). Catalysed by aldehyde reductase: 108756584.
  6-Lactoyl-5,6,7,8-tetrahydropterin <=> Tetrahydrobiopterin. Tetrahydrobiopterin + NADP+ <=> 6-Lactoyl-5,6,7,8-tetrahydropterin + NADPH + H+ (R01813, EC 1.1.1.153). Catalysed by sepiapterin reductase: Sptr.
  Tetrahydrobiopterin <=> Dihydrobiopterin. Dihydrobiopterin + NADH + H+ <=> Tetrahydrobiopterin + NAD+ (R01793, EC 1.5.1.34). Catalysed by dihydropteridine reductase: Dhpr (108751053).
  7,8-Dihydrobiopterin <=> Sepiapterin. 7,8-Dihydrobiopterin + NADP+ <=> Sepiapterin + NADPH + H+ (R02975, EC 1.1.1.153). Catalysed by sepiapterin reductase: Sptr.
  Tetrahydrobiopterin <=> Dihydrobiopterin. Dihydrobiopterin + NADPH + H+ <=> Tetrahydrobiopterin + NADP+ (R01794, EC 1.5.1.34). Catalysed by dihydropteridine reductase: Dhpr.
  Tetrahydrobiopterin <=> 4a-Hydroxytetrahydrobiopterin. L-Phenylalanine + Tetrahydrobiopterin + Oxygen <=> L-Tyrosine + 4a-Hydroxytetrahydrobiopterin (R07211, EC 1.14.16.1). Catalysed by phenylalanine-4-hydroxylase: Hn.
  4a-Hydroxytetrahydrobiopterin <=> Dihydrobiopterin. 4a-Hydroxytetrahydrobiopterin <=> Dihydrobiopterin + H2O (R04734, EC 4.2.1.96). Catalysed by 4a-hydroxytetrahydrobiopterin dehydratase: Pcd (108747780).
  Tetrahydrobiopterin <=> 4a-Hydroxytetrahydrobiopterin. L-Tyrosine + Tetrahydrobiopterin + Oxygen <=> 3,4-Dihydroxy-L-phenylalanine + 4a-Hydroxytetrahydrobiopterin (R07212, EC 1.14.16.2). Catalysed by tyrosine 3-monooxygenase: ple.
  Tetrahydrobiopterin <=> 4a-Hydroxytetrahydrobiopterin. L-Tryptophan + Tetrahydrobiopterin + Oxygen <=> 5-Hydroxy-L-tryptophan + 4a-Hydroxytetrahydrobiopterin (R07213, EC 1.14.16.4). Catalysed by tryptophan 5-monooxygenase: Trhn.
  Tetrahydrobiopterin <=> 6-(1'-Hydroxy-2'-oxopropyl)-tetrahydropterin. Tetrahydrobiopterin + NADP+ <=> 6-(1'-Hydroxy-2'-oxopropyl)-tetrahydropterin + NADPH + H+ (R11764, EC 1.1.1.21). Catalysed by aldehyde reductase: 108756584.
  6-(1'-Hydroxy-2'-oxopropyl)-tetrahydropterin <=> 6-Pyruvoyltetrahydropterin. 6-(1'-Hydroxy-2'-oxopropyl)-tetrahydropterin + NADP+ <=> 6-Pyruvoyltetrahydropterin + NADPH + H+ (R11763, EC 1.1.1.153). Catalysed by sepiapterin reductase: Sptr.
  Tetrahydrobiopterin <=> 7,8-Dihydrobiopterin. Tetrahydrobiopterin + NADP+ <=> 7,8-Dihydrobiopterin + NADPH + H+ (R11765, EC 1.5.1.3). Catalysed by dihydrofolate reductase: Dhfr.
  Very-long-chain acyl-CoA <=> Very-long-chain trans-2,3-dehydroacyl-CoA. Very-long-chain acyl-CoA + NADP+ <=> Very-long-chain trans-2,3-dehydroacyl-CoA + NADPH + H+ (R10828, EC 1.3.1.93). Catalysed by very-long-chain enoyl-CoA reductase: 108749425.
  Sphinganine <=> Sphinganine 1-phosphate. ATP + Sphinganine <=> ADP + Sphinganine 1-phosphate (R02976, EC 2.7.1.91). Catalysed by sphingosine kinase: Sk2.
  Sphinganine 1-phosphate <=> Ethanolamine phosphate. Sphinganine 1-phosphate <=> Ethanolamine phosphate + Hexadecanal (R02464, EC 4.1.2.27). Catalysed by sphinganine-1-phosphate aldolase: Sply.
  Ethanolamine phosphate <=> Acetaldehyde. Ethanolamine phosphate + H2O <=> Acetaldehyde + Ammonia + Orthophosphate (R00748, EC 4.2.3.2). Catalysed by ethanolamine-phosphate phospho-lyase: 108756920.
  Sphinganine <=> Dihydroceramide. Dihydroceramide + H2O <=> Fatty acid + Sphinganine (R06518, EC 3.5.1.23). Catalysed by neutral ceramidase: CDase.
  Sphinganine <=> Sphinganine 1-phosphate. Sphinganine 1-phosphate + H2O <=> Sphinganine + Orthophosphate (R06520, EC 3.1.3.4, 3.1.3.-). Catalysed by sphingosine-1-phosphate phosphatase 1: 108751385.
  Phytosphingosine <=> Phytoceramide. Phytoceramide + H2O <=> Fatty acid + Phytosphingosine (R06528, EC 3.5.1.23). Catalysed by neutral ceramidase: CDase.
  N-Acylsphingosine <=> Ceramide 1-phosphate. ATP + N-Acylsphingosine <=> ADP + Ceramide 1-phosphate (R01495, EC 2.7.1.138). Catalysed by ceramide kinase: Cerk (108754447).
  N-Acylsphingosine <=> Sphingosine. Acyl-CoA + Sphingosine <=> CoA + N-Acylsphingosine (R01496, EC 2.3.1.291). Catalysed by sphingoid base N-palmitoyltransferase: schlank.
  Sphingosine <=> Sphingosine 1-phosphate. Sphingosine 1-phosphate + H2O <=> Sphingosine + Orthophosphate (R06521, EC 3.1.3.4, 3.1.3.-). Catalysed by sphingosine-1-phosphate phosphatase 1: 108751385.
  N-Acylsphingosine <=> Sphingomyelin. Sphingomyelin + H2O <=> N-Acylsphingosine + Choline phosphate (R02541, EC 3.1.4.12). Catalysed by sphingomyelin phosphodiesterase: 108748574; sphingomyelin phosphodiesterase 2: nSMase (108746985); sphingomyelin phosphodiesterase 4: 108756196.
  N-Acylsphingosine <=> Ceramide 1-phosphate. Ceramide 1-phosphate + H2O <=> N-Acylsphingosine + Orthophosphate (R06522, EC 3.1.3.4, 3.1.3.-). Catalysed by sphingosine-1-phosphate phosphatase 1: 108751385.
  N-Acylsphingosine <=> Sphingomyelin. N-Acylsphingosine + Phosphatidylcholine <=> Sphingomyelin + 1,2-Diacyl-sn-glycerol (R08969, EC 2.7.8.27). Catalysed by sphingomyelin synthase / ceramide phosphoethanolamine synthase / phosphatidylethanolamine phospholipase C: 108748762.
  S-(Hydroxymethyl)glutathione <=> S-Formylglutathione. S-(Hydroxymethyl)glutathione + NAD+ <=> S-Formylglutathione + NADH + H+ (R06983, EC 1.1.1.284). Catalysed by S-(hydroxymethyl)glutathione dehydrogenase / alcohol dehydrogenase: Fdh.
  S-Formylglutathione <=> Formate. S-Formylglutathione + H2O <=> Formate + Glutathione (R00527, EC 3.1.2.12). Catalysed by S-formylglutathione hydrolase: 108745690.
  (GlcNAc)2 (Man)5 (Asn)1 <=> (GlcNAc)3 (Man)5 (Asn)1. UDP-N-acetyl-D-glucosamine + G00012 <=> UDP + G00013 (R05983, EC 2.4.1.101). Catalysed by alpha-1,3-mannosyl-glycoprotein beta-1,2-N-acetylglucosaminyltransferase: Mgat1 (108756696).
  (GalNAc)2 (GlcA)1 (S)2 <=> DWA-2. G12336 + H2O <=> DWA-2 + N-Acetylgalactosamine 4-sulfate (R07825, EC 3.2.1.35). Catalysed by hyaluronoglucosaminidase: 108753988.
  3-Methoxy-4-hydroxyphenylacetaldehyde <=> Homovanillate. 3-Methoxy-4-hydroxyphenylacetaldehyde + NAD+ + H2O <=> Homovanillate + NADH + H+ (R04888, EC 1.2.1.5). Catalysed by aldehyde dehydrogenase (NAD(P)+): Aldh-III.
  3-Methoxy-4-hydroxyphenylacetaldehyde <=> Homovanillate. 3-Methoxy-4-hydroxyphenylacetaldehyde + NADP+ + H2O <=> Homovanillate + NADPH + H+ (R04889, EC 1.2.1.5). Catalysed by aldehyde dehydrogenase (NAD(P)+): Aldh-III.
  gamma-L-Glutamyl-L-cysteine <=> 5-Oxoproline + L-Cysteine (R02743, EC 4.3.2.9). Catalysed by gamma-glutamylcyclotransferase: 108751755.
  5-Oxoproline <=> L-Glutamate. ATP + 5-Oxoproline + 2 H2O <=> ADP + Orthophosphate + L-Glutamate (R00251, EC 3.5.2.9). Catalysed by 5-oxoprolinase (ATP-hydrolysing): 108753824.
  Propanoate <=> Propanoyl-CoA. ATP + Propanoate + CoA <=> AMP + Diphosphate + Propanoyl-CoA (R00925, EC 6.2.1.1, 6.2.1.17). Catalysed by acetyl-CoA synthetase: AcCoAS; propionyl-CoA synthetase: 108750111.
  D-Tagatose 6-phosphate <=> D-Tagatose 1,6-bisphosphate. D-Tagatose 6-phosphate + ATP <=> D-Tagatose 1,6-bisphosphate + ADP (R03236, EC 2.7.1.11). Catalysed by 6-phosphofructokinase 1: Pfk.
  D-Tagatose 6-phosphate <=> D-Tagatose 1,6-bisphosphate. CTP + D-Tagatose 6-phosphate <=> CDP + D-Tagatose 1,6-bisphosphate (R03237, EC 2.7.1.11). Catalysed by 6-phosphofructokinase 1: Pfk.
  D-Tagatose 6-phosphate <=> D-Tagatose 1,6-bisphosphate. UTP + D-Tagatose 6-phosphate <=> UDP + D-Tagatose 1,6-bisphosphate (R03238, EC 2.7.1.11). Catalysed by 6-phosphofructokinase 1: Pfk.
  D-Tagatose 6-phosphate <=> D-Tagatose 1,6-bisphosphate. ITP + D-Tagatose 6-phosphate <=> IDP + D-Tagatose 1,6-bisphosphate (R03239, EC 2.7.1.11). Catalysed by 6-phosphofructokinase 1: Pfk.
  D-myo-Inositol 1,4,5-trisphosphate <=> 1D-myo-Inositol 1,4-bisphosphate. D-myo-Inositol 1,4,5-trisphosphate + H2O <=> 1D-myo-Inositol 1,4-bisphosphate + Orthophosphate (R03394, EC 3.1.3.56). Catalysed by inositol polyphosphate 5-phosphatase INPP5J/K: 108752757.
  1D-myo-Inositol 1,4-bisphosphate <=> myo-Inositol 4-phosphate. 1D-myo-Inositol 1,4-bisphosphate + H2O <=> myo-Inositol 4-phosphate + Orthophosphate (R03393, EC 3.1.3.57). Catalysed by inositol polyphosphate 1-phosphatase: Ipp.
  1D-myo-Inositol 1,3,4,5-tetrakisphosphate <=> 1D-myo-Inositol 1,3,4-trisphosphate. ATP + 1D-myo-Inositol 1,3,4-trisphosphate <=> ADP + 1D-myo-Inositol 1,3,4,5-tetrakisphosphate (R03428, EC 2.7.1.159). Catalysed by inositol-1,3,4-trisphosphate 5/6-kinase / inositol-tetrakisphosphate 1-kinase: 108750455.
  D-myo-Inositol 1,4,5-trisphosphate <=> 1D-myo-Inositol 1,4,5,6-tetrakisphosphate. ATP + D-myo-Inositol 1,4,5-trisphosphate <=> ADP + 1D-myo-Inositol 1,4,5,6-tetrakisphosphate (R05800, EC 2.7.1.151). Catalysed by inositol-polyphosphate multikinase: 108757144.
  1D-myo-Inositol 1,4,5,6-tetrakisphosphate <=> 1D-myo-Inositol 1,3,4,5,6-pentakisphosphate. ATP + 1D-myo-Inositol 1,4,5,6-tetrakisphosphate <=> ADP + 1D-myo-Inositol 1,3,4,5,6-pentakisphosphate (R05801, EC 2.7.1.151). Catalysed by inositol-polyphosphate multikinase: 108757144.
  4-Aminobutyraldehyde <=> 4-Aminobutanoate. 4-Aminobutyraldehyde + NADP+ + H2O <=> 4-Aminobutanoate + NADPH + H+ (R01986, EC 1.2.1.3). Catalysed by aldehyde dehydrogenase family 7 member A1: Aldh7A1.
  4-Aminobutyraldehyde <=> 4-Aminobutanoate. 4-Aminobutyraldehyde + NAD+ + H2O <=> 4-Aminobutanoate + NADH + H+ (R02549, EC 1.2.1.3). Catalysed by aldehyde dehydrogenase family 7 member A1: Aldh7A1.
  Spermidine <=> Spermine. S-Adenosylmethioninamine + Spermidine <=> 5'-Methylthioadenosine + Spermine (R02869, EC 2.5.1.22). Catalysed by spermine synthase: Sms (108746853).
  3-Methoxy-4-hydroxyphenylglycolaldehyde <=> 3-Methoxy-4-hydroxymandelate. 3-Methoxy-4-hydroxyphenylglycolaldehyde + NAD+ + H2O <=> 3-Methoxy-4-hydroxymandelate + NADH + H+ (R04891, EC 1.2.1.5). Catalysed by aldehyde dehydrogenase (NAD(P)+): Aldh-III.
  3-Methoxy-4-hydroxyphenylglycolaldehyde <=> 3-Methoxy-4-hydroxymandelate. 3-Methoxy-4-hydroxyphenylglycolaldehyde + NADP+ + H2O <=> 3-Methoxy-4-hydroxymandelate + NADPH + H+ (R04892, EC 1.2.1.5). Catalysed by aldehyde dehydrogenase (NAD(P)+): Aldh-III.
  3,4-Dihydroxymandelaldehyde <=> 3,4-Dihydroxyphenylethyleneglycol. 3,4-Dihydroxyphenylethyleneglycol + NAD+ <=> 3,4-Dihydroxymandelaldehyde + NADH + H+ (R04880, EC 1.1.1.1). Catalysed by S-(hydroxymethyl)glutathione dehydrogenase / alcohol dehydrogenase: Fdh.
  3,4-Dihydroxymandelaldehyde <=> 3,4-Dihydroxymandelate. 3,4-Dihydroxymandelaldehyde + NAD+ + H2O <=> 3,4-Dihydroxymandelate + NADH + H+ (R04882, EC 1.2.1.5). Catalysed by aldehyde dehydrogenase (NAD(P)+): Aldh-III.
  3,4-Dihydroxymandelaldehyde <=> 3,4-Dihydroxymandelate. 3,4-Dihydroxymandelaldehyde + NADP+ + H2O <=> 3,4-Dihydroxymandelate + NADPH + H+ (R04883, EC 1.2.1.5). Catalysed by aldehyde dehydrogenase (NAD(P)+): Aldh-III.
  3'-Phosphoadenylyl sulfate <=> Adenylyl sulfate. 3'-Phosphoadenylyl sulfate + H2O <=> Adenylyl sulfate + Orthophosphate (R00508, EC 3.1.3.7). Catalysed by 3'(2'), 5'-bisphosphate nucleotidase: 108757251; Golgi-resident PAP phosphatase: 108745962.
  D-Galactose <=> Galactitol. D-Galactose + NADH + H+ <=> Galactitol + NAD+ (R01093, EC 1.1.1.21). Catalysed by aldehyde reductase: 108756584.
  D-Galactose <=> Galactitol. D-Galactose + NADPH + H+ <=> Galactitol + NADP+ (R01095, EC 1.1.1.21). Catalysed by aldehyde reductase: 108756584.
  Lactose <=> alpha-D-Glucose + D-Galactose. Lactose + H2O <=> alpha-D-Glucose + D-Galactose (R01678, EC 3.2.1.23). Catalysed by beta-galactosidase: 108756100.
  1-Alkyl-2-acylglycerol <=> 1-Alkyl-2-acylglycerophosphoethanolamine. CDP-ethanolamine + 1-Alkyl-2-acylglycerol <=> CMP + 1-Alkyl-2-acylglycerophosphoethanolamine (R06364, EC 2.7.8.1). Catalysed by ethanolaminephosphotransferase: 108746921; choline/ethanolamine phosphotransferase: bbc.
  sn-Glycerol 3-phosphate <=> Glycerone phosphate. sn-Glycerol 3-phosphate + FAD <=> Glycerone phosphate + FADH2 (R00848, EC 1.1.5.3). Catalysed by glycerol-3-phosphate dehydrogenase: Gpo1 (108750675).
  Acylglycerone phosphate <=> O-Alkylglycerone phosphate. Acylglycerone phosphate + Long-chain alcohol <=> O-Alkylglycerone phosphate + Long-chain acid anion (R04311, EC 2.5.1.26). Catalysed by alkyldihydroxyacetonephosphate synthase: Agps (108754747).
  1-Alkyl-2-acetyl-sn-glycerol <=> 2-Acetyl-1-alkyl-sn-glycero-3-phosphocholine. CDP-choline + 1-Alkyl-2-acetyl-sn-glycerol <=> CMP + 2-Acetyl-1-alkyl-sn-glycero-3-phosphocholine (R04321, EC 2.7.8.2). Catalysed by choline/ethanolamine phosphotransferase: bbc.
  2-Acetyl-1-alkyl-sn-glycero-3-phosphocholine <=> 1-Organyl-2-lyso-sn-glycero-3-phosphocholine. Acetyl-CoA + 1-Organyl-2-lyso-sn-glycero-3-phosphocholine <=> CoA + 2-Acetyl-1-alkyl-sn-glycero-3-phosphocholine (R03437, EC 2.3.1.67). Catalysed by lysophosphatidylcholine acyltransferase / lyso-PAF acetyltransferase: LPCAT (108745750).
  1-Organyl-2-lyso-sn-glycero-3-phosphocholine <=> 1-Radyl-2-acyl-sn-glycero-3-phosphocholine. Acyl-CoA + 1-Organyl-2-lyso-sn-glycero-3-phosphocholine <=> CoA + 1-Radyl-2-acyl-sn-glycero-3-phosphocholine (R03438, EC 2.3.1.23). Catalysed by lysophosphatidylcholine acyltransferase / lyso-PAF acetyltransferase: LPCAT.
  1-Organyl-2-lyso-sn-glycero-3-phosphocholine <=> 1-Radyl-2-acyl-sn-glycero-3-phosphocholine. 1-Radyl-2-acyl-sn-glycero-3-phosphocholine + H2O <=> 1-Organyl-2-lyso-sn-glycero-3-phosphocholine + Carboxylate (R07387, EC 3.1.1.4). Catalysed by secretory phospholipase A2: 108753752; phospholipase B1, membrane-associated: 108747305; calcium-independent phospholipase A2: iPLA2-VIA.
  2-Acetyl-1-alkyl-sn-glycero-3-phosphocholine <=> 1-Organyl-2-lyso-sn-glycero-3-phosphocholine. 2-Acetyl-1-alkyl-sn-glycero-3-phosphocholine + H2O <=> 1-Organyl-2-lyso-sn-glycero-3-phosphocholine + Acetate (R04452, EC 3.1.1.47). Catalysed by platelet-activating factor acetylhydrolase IB subunit alpha: Lis-1 (108748695).
  N-Acetyl-D-glucosamine 6-phosphate <=> D-Glucosamine 6-phosphate. N-Acetyl-D-glucosamine 6-phosphate + H2O <=> D-Glucosamine 6-phosphate + Acetate (R02059, EC 3.5.1.25). Catalysed by N-acetylglucosamine-6-phosphate deacetylase: 108752310.
  3-(Methylthio)propanoate <=> 1,2-Dihydroxy-5-(methylthio)pent-1-en-3-one. 1,2-Dihydroxy-5-(methylthio)pent-1-en-3-one + Oxygen <=> 3-(Methylthio)propanoate + Formate + CO (R07363, EC 1.13.11.53). Catalysed by 1,2-dihydroxy-3-keto-5-methylthiopentene dioxygenase: Adi1.
  Phytic acid <=> 1-Diphosinositol pentakisphosphate. ATP + Phytic acid <=> ADP + 1-Diphosinositol pentakisphosphate (R05799, EC 2.7.4.24). Catalysed by inositol-hexakisphosphate/diphosphoinositol-pentakisphosphate 1-kinase: l(1)G0196 (108753501).
  5-PP-InsP5 <=> 1D-myo-Inositol 1,5-bis(diphosphate) 2,3,4,6-tetrakisphosphate. ATP + 5-PP-InsP5 <=> ADP + 1D-myo-Inositol 1,5-bis(diphosphate) 2,3,4,6-tetrakisphosphate (R08964, EC 2.7.4.24). Catalysed by inositol-hexakisphosphate/diphosphoinositol-pentakisphosphate 1-kinase: l(1)G0196.
  1-Acylglycerol <=> 1-Acyl-sn-glycerol 3-phosphate. ATP + 1-Acylglycerol <=> ADP + 1-Acyl-sn-glycerol 3-phosphate (R02757, EC 2.7.1.94). Catalysed by acylglycerol kinase: Mulk (108747366).
  1-Acylglycerol <=> 1,2-Diacyl-sn-glycerol. Acyl-CoA + 1-Acylglycerol <=> CoA + 1,2-Diacyl-sn-glycerol (R03755, EC 2.3.1.22). Catalysed by 2-acylglycerol O-acyltransferase 2: 108756799.
  1-Acylglycerol <=> 1,2-Diacyl-sn-glycerol. 2,3-Dehydroacyl-CoA + 1-Acylglycerol <=> CoA + 1,2-Diacyl-sn-glycerol (R03756, EC 2.3.1.22). Catalysed by 2-acylglycerol O-acyltransferase 2: 108756799.
  Globotriaosylceramide <=> Globoside. H2O + Globoside <=> N-Acetyl-D-galactosamine + Globotriaosylceramide (R05963, EC 3.2.1.52). Catalysed by hexosaminidase: Hexo1.
  GM2 <=> GM1. GM1 + H2O <=> GM2 + D-Galactose (R06010, EC 3.2.1.23). Catalysed by beta-galactosidase: 108756100.
  GM3 <=> GM2. GM2 + H2O <=> GM3 + N-Acetyl-D-galactosamine (R06004, EC 3.2.1.52). Catalysed by hexosaminidase: Hexo1.
  Phosphatidylethanolamine <=> Phosphatidate. Phosphatidylethanolamine + H2O <=> Ethanolamine + Phosphatidate (R02051, EC 3.1.4.4). Catalysed by phospholipase D1/2: Pld; phospholipase D3/4: 108753642.
  CDP-diacylglycerol <=> Phosphatidylglycerophosphate. CDP-diacylglycerol + sn-Glycerol 3-phosphate <=> CMP + Phosphatidylglycerophosphate (R01801, EC 2.7.8.5). Catalysed by CDP-diacylglycerol---glycerol-3-phosphate 3-phosphatidyltransferase: PGS1 (108750242).
  CDP-diacylglycerol + Phosphatidylglycerol <=> Cardiolipin. Phosphatidylglycerol + CDP-diacylglycerol <=> Cardiolipin + CMP (R02030, EC 2.7.8.41). Catalysed by cardiolipin synthase (CMP-forming): CLS (108757066).
  D-Glucose 6-phosphate <=> D-Fructose 6-phosphate (R00771, EC 5.3.1.9). Catalysed by glucose-6-phosphate isomerase: Pgi.
  D-Glucose 6-phosphate <=> 1D-myo-Inositol 3-phosphate (R07324, EC 5.5.1.4). Catalysed by myo-inositol-1-phosphate synthase: Inos (108751394).
  Lactosylceramide <=> Glucosylceramide. Lactosylceramide + H2O <=> Glucosylceramide + D-Galactose (R03355, EC 3.2.1.23). Catalysed by beta-galactosidase: 108756100.
  Lactosylceramide sulfate <=> Gangliotriaosylceramide-II3 sulfate. Gangliotriaosylceramide-II3 sulfate + H2O <=> Lactosylceramide sulfate + N-Acetyl-D-galactosamine (R12963, EC 3.2.1.52). Catalysed by hexosaminidase: Hexo1.
  Cys-Gly <=> Glycine + L-Cysteine. Cys-Gly + H2O <=> L-Cysteine + Glycine (R00899, EC 3.4.11.1). Catalysed by leucyl aminopeptidase: 108748069; cytosol aminopeptidase: 108753783.
  (5-L-Glutamyl)-L-amino acid <=> 5-Oxoproline. (5-L-Glutamyl)-L-amino acid <=> 5-Oxoproline + L-Amino acid (R03749, EC 4.3.2.9). Catalysed by gamma-glutamylcyclotransferase: 108751755.
  R-S-Cysteinylglycine <=> S-Substituted L-cysteine. R-S-Cysteinylglycine + H2O <=> S-Substituted L-cysteine + Glycine (R04951, EC 3.4.11.1). Catalysed by leucyl aminopeptidase: 108748069; cytosol aminopeptidase: 108753783.
  Glutathione disulfide <=> Glutathione. Insulin + 2 Glutathione <=> Reduced insulin + Glutathione disulfide (R02824, EC 1.8.4.2). Catalysed by protein-disulfide reductase (glutathione): 108748025.
  Glutathione disulfide <=> Glutathione. Protein dithiol + Glutathione disulfide <=> Protein disulfide + 2 Glutathione (R03915, EC 1.8.4.2). Catalysed by protein-disulfide reductase (glutathione): 108748025.
  Glutathione disulfide <=> Glutathione. 2 Glutathione + ROOH <=> Glutathione disulfide + H2O + ROH (R12578, EC 1.11.1.27). Catalysed by peroxiredoxin 6: Prx6a.
  Lc4Cer <=> IV2Fuc-Lc4Cer. GDP-L-fucose + Lc4Cer <=> GDP + IV2Fuc-Lc4Cer (R06156, EC 2.4.1.69). Catalysed by galactoside 2-L-fucosyltransferase 1/2: 108747238.
  (Gal)3 (Glc)1 (GlcNAc)1 (Cer)1 <=> Type IB glycolipid. GDP-L-fucose + G00038 <=> GDP + Type IB glycolipid (R06170, EC 2.4.1.69). Catalysed by galactoside 2-L-fucosyltransferase 1/2: 108747238.
  IV3Gala-nLc4-Cer <=> Type II B antigen. GDP-L-fucose + IV3Gala-nLc4-Cer <=> GDP + Type II B antigen (R06027, EC 2.4.1.-). Catalysed by galactoside 2-L-fucosyltransferase 1/2: 108747238.
  Paragloboside <=> IV2Fuc-nLc4Cer. GDP-L-fucose + Paragloboside <=> GDP + IV2Fuc-nLc4Cer (R06024, EC 2.4.1.69). Catalysed by galactoside 2-L-fucosyltransferase 1/2: 108747238.
  Dolichyl diphosphate <=> Dolichyl phosphate. Dolichyl diphosphate + H2O <=> Dolichyl phosphate + Orthophosphate (R01004, EC 3.6.1.43). Catalysed by dolichyldiphosphatase: 108747468.
  Peptide <=> L-Proline. Peptide + H2O <=> L-Proline + Peptide (R00135, EC 3.4.11.5). Catalysed by cytosol aminopeptidase: 108753783.
  Pyridoxal <=> Pyridoxal phosphate. Pyridoxal phosphate + H2O <=> Pyridoxal + Orthophosphate (R00173, EC 3.1.3.74). Catalysed by pyridoxal phosphate phosphatase PHOSPHO2: 108750062.
  L-Asparagine <=> L-Aspartate. L-Asparagine + H2O <=> L-Aspartate + Ammonia (R00485, EC 3.5.1.1). Catalysed by L-asparaginase / beta-aspartyl-peptidase: 108747182.
  L-Asparagine <=> L-Aspartate. ATP + L-Aspartate + L-Glutamine + H2O <=> AMP + Diphosphate + L-Asparagine + L-Glutamate (R00578, EC 6.3.5.4). Catalysed by asparagine synthase (glutamine-hydrolysing): AsnS (108750077).
  IDP <=> IMP. IDP + H2O <=> IMP + Orthophosphate (R00961, EC 3.6.1.6). Catalysed by ectonucleoside triphosphate diphosphohydrolase 5/6: 108756226; soluble calcium-activated nucleotidase 1: 108751654.
  ITP <=> IMP. ITP + H2O <=> IMP + Diphosphate (R00720, EC 3.6.1.66). Catalysed by XTP/dITP diphosphohydrolase: 108746143.
  ITP <=> IDP. ATP + IDP <=> ADP + ITP (R00722, EC 2.7.4.6). Catalysed by nucleoside-diphosphate kinase: awd.
  Ethanol <=> Acetaldehyde. Ethanol + NAD+ <=> Acetaldehyde + NADH + H+ (R00754, EC 1.1.1.1). Catalysed by S-(hydroxymethyl)glutathione dehydrogenase / alcohol dehydrogenase: Fdh.
  D-Sorbitol <=> D-Fructose. D-Sorbitol + NAD+ <=> D-Fructose + NADH + H+ (R00875, EC 1.1.1.14). Catalysed by L-iditol 2-dehydrogenase: 108747004.
  P1,P4-Bis(5'-uridyl) tetraphosphate <=> UTP. P1,P4-Bis(5'-uridyl) tetraphosphate + H2O <=> UTP + UMP (R00969, EC 3.6.1.17). Catalysed by bis(5'-nucleosidyl)-tetraphosphatase: Apf.
  Dolichyl phosphate D-mannose <=> GDP-mannose + Dolichyl phosphate. GDP-mannose + Dolichyl phosphate <=> GDP + Dolichyl phosphate D-mannose (R01009, EC 2.4.1.83). Catalysed by dolichol-phosphate mannosyltransferase: Dpm1 (108753805); dolichol-phosphate mannosyltransferase subunit 3: Dpm3 (108746008).
  D-Ribose <=> D-Ribose 5-phosphate. ATP + D-Ribose <=> ADP + D-Ribose 5-phosphate (R01051, EC 2.7.1.15). Catalysed by ribokinase: 108748623.
  ADP-ribose <=> D-Ribose 5-phosphate. ADP-ribose + H2O <=> AMP + D-Ribose 5-phosphate (R01054, EC 3.6.1.13). Catalysed by ADP-ribose diphosphatase: 108752044.
  Histamine <=> L-Histidine. L-Histidine <=> Histamine + CO2 (R01167, EC 4.1.1.22). Catalysed by histidine decarboxylase: Hdc (108752141).
  P1,P4-Bis(5'-guanosyl) tetraphosphate <=> GTP. P1,P4-Bis(5'-guanosyl) tetraphosphate + H2O <=> GTP + GMP (R01232, EC 3.6.1.17). Catalysed by bis(5'-nucleosidyl)-tetraphosphatase: Apf.
  2-Oxosuccinamate <=> Oxaloacetate. 2-Oxosuccinamate + H2O <=> Oxaloacetate + Ammonia (R00348, EC 3.5.1.3). Catalysed by omega-amidase: 108745801.
  Acyl-[acyl-carrier protein] <=> trans-2,3-Dehydroacyl-[acyl-carrier protein]. Acyl-[acyl-carrier protein] + NADP+ <=> trans-2,3-Dehydroacyl-[acyl-carrier protein] + NADPH + H+ (R01404, EC 1.3.1.-). Catalysed by fatty acid synthase, animal type: FASN1; mitochondrial enoyl-[acyl-carrier protein] reductase / trans-2-enoyl-CoA reductase: 108754007.
  D-Xylose <=> D-Xylonolactone. D-Xylose + NADP+ <=> D-Xylonolactone + NADPH + H+ (R01430, EC 1.1.1.179). Catalysed by dihydrodiol dehydrogenase / D-xylose 1-dehydrogenase (NADP): 108755563.
  D-Xylose <=> Xylitol. Xylitol + NADP+ <=> D-Xylose + NADPH + H+ (R01431, EC 1.1.1.21). Catalysed by aldehyde reductase: 108756584.
  Cob(I)alamin <=> Cobamide coenzyme. ATP + Cob(I)alamin <=> Triphosphate + Cobamide coenzyme (R01492, EC 2.5.1.17). Catalysed by cob(I)alamin adenosyltransferase: 108757276.
  Deoxycytidine <=> dCMP. dCMP + H2O <=> Deoxycytidine + Orthophosphate (R01664, EC 3.1.3.5, 3.1.3.89). Catalysed by 5'-nucleotidase: Nt5b; 5'-deoxynucleotidase: 108755282; 5'-nucleotidase: 108754004.
  Deoxycytidine <=> dCMP. ATP + Deoxycytidine <=> ADP + dCMP (R01666, EC 2.7.1.145). Catalysed by deoxynucleoside kinase: dnk.
  (R)-S-Lactoylglutathione <=> (R)-Lactate. (R)-S-Lactoylglutathione + H2O <=> Glutathione + (R)-Lactate (R01736, EC 3.1.2.6). Catalysed by hydroxyacylglutathione hydrolase: 108745620.
  D-Sorbitol <=> alpha-D-Glucose. D-Sorbitol + NADP+ <=> alpha-D-Glucose + NADPH + H+ (R01787, EC 1.1.1.21). Catalysed by aldehyde reductase: 108756584.
  Imidazole-4-acetaldehyde <=> Imidazole-4-acetate. Imidazole-4-acetaldehyde + NAD+ + H2O <=> Imidazole-4-acetate + NADH + H+ (R04065, EC 1.2.1.3). Catalysed by aldehyde dehydrogenase family 7 member A1: Aldh7A1.
  Methylimidazole acetaldehyde <=> Methylimidazoleacetic acid. Methylimidazole acetaldehyde + NAD+ + H2O <=> Methylimidazoleacetic acid + NADH + H+ (R04996, EC 1.2.1.5). Catalysed by aldehyde dehydrogenase (NAD(P)+): Aldh-III.
  5alpha-Pregnane-3,20-dione <=> Progesterone. 5alpha-Pregnane-3,20-dione + NADP+ <=> Progesterone + NADPH + H+ (R02208, EC 1.3.1.22). Catalysed by 3-oxo-5-alpha-steroid 4-dehydrogenase 3 / polyprenol reductase: 108747708.
  Arachidonate <=> Phosphatidylcholine. Phosphatidylcholine + H2O <=> 1-Acyl-sn-glycero-3-phosphocholine + Arachidonate (R01317, EC 3.1.1.4). Catalysed by secretory phospholipase A2: 108753752; phospholipase B1, membrane-associated: 108747305; calcium-independent phospholipase A2: iPLA2-VIA.
  Nicotinamide-beta-riboside <=> Nicotinamide. Nicotinamide-beta-riboside + Orthophosphate <=> Nicotinamide + alpha-D-Ribose 1-phosphate (R02294, EC 2.4.2.1). Catalysed by purine-nucleoside phosphorylase: 108747955.
  Nicotinamide-beta-riboside <=> Nicotinamide D-ribonucleotide. Nicotinamide D-ribonucleotide + H2O <=> Nicotinamide-beta-riboside + Orthophosphate (R02323, EC 3.1.3.5). Catalysed by 5'-nucleotidase: Nt5b; 5'-nucleotidase: 108754004.
  Nicotinamide-beta-riboside <=> Nicotinamide D-ribonucleotide. ATP + Nicotinamide-beta-riboside <=> ADP + Nicotinamide D-ribonucleotide (R02324, EC 2.7.1.22). Catalysed by nicotinamide/nicotinate riboside kinase: Nrk1.
  Bilirubin <=> Bilirubin beta-diglucuronide. 2 UDP-glucuronate + Bilirubin <=> 2 UDP + Bilirubin beta-diglucuronide (R02389, EC 2.4.1.17). Catalysed by glucuronosyltransferase: 108746714, 108747095, 108748230, 108750433, 108753813, 108754947.
  Cysteamine <=> Hypotaurine. Cysteamine + Oxygen <=> Hypotaurine (R02467, EC 1.13.11.19). Catalysed by cysteamine dioxygenase: 108746665.
  Deoxycytidine <=> Deoxyuridine. Deoxycytidine + H2O <=> Deoxyuridine + Ammonia (R02485, EC 3.5.4.5). Catalysed by cytidine deaminase: 108755805.
  Deoxyuridine <=> dUMP. ATP + Deoxyuridine <=> ADP + dUMP (R02099, EC 2.7.1.145). Catalysed by deoxynucleoside kinase: dnk.
  Deoxyuridine <=> dUMP. dUMP + H2O <=> Deoxyuridine + Orthophosphate (R02102, EC 3.1.3.5, 3.1.3.89). Catalysed by 5'-nucleotidase: Nt5b; 5'-deoxynucleotidase: 108755282; 5'-nucleotidase: 108754004.
  Deoxyuridine <=> Uracil. Deoxyuridine + Orthophosphate <=> Uracil + 2-Deoxy-D-ribose 1-phosphate (R02484, EC 2.4.2.3, 2.4.2.1). Catalysed by uridine phosphorylase: 108754065; purine-nucleoside phosphorylase: 108747955.
  (R)-S-Lactoylglutathione <=> Methylglyoxal. (R)-S-Lactoylglutathione <=> Glutathione + Methylglyoxal (R02530, EC 4.4.1.5). Catalysed by lactoylglutathione lyase: Glo1 (108754253).
  Prostaglandin E2 <=> Prostaglandin H2. Prostaglandin H2 <=> Prostaglandin E2 (R02265, EC 5.3.99.3). Catalysed by microsomal prostaglandin-E synthase 2: Su(P) (108754440); cytosolic prostaglandin-E synthase: p23 (108752272).
  N-Trimethyl-2-aminoethylphosphonate <=> CMP-N-trimethyl-2-aminoethylphosphonate. CTP + N-Trimethyl-2-aminoethylphosphonate <=> Diphosphate + CMP-N-trimethyl-2-aminoethylphosphonate (R02590, EC 2.7.7.15). Catalysed by choline-phosphate cytidylyltransferase: 108750432.
  CMP-N-trimethyl-2-aminoethylphosphonate <=> Diacylglyceryl-N-trimethyl-2-aminoethylphosphonate. CMP-N-trimethyl-2-aminoethylphosphonate + 1,2-Diacyl-sn-glycerol <=> CMP + Diacylglyceryl-N-trimethyl-2-aminoethylphosphonate (R04922, EC 2.7.8.2). Catalysed by choline/ethanolamine phosphotransferase: bbc.
  beta-D-Fructose 2,6-bisphosphate <=> beta-D-Fructose 6-phosphate. beta-D-Fructose 2,6-bisphosphate + H2O <=> beta-D-Fructose 6-phosphate + Orthophosphate (R02731, EC 3.1.3.46). Catalysed by 6-phosphofructo-2-kinase / fructose-2,6-biphosphatase 3: 108756922.
  beta-D-Fructose 6-phosphate <=> alpha-D-Glucose 6-phosphate. alpha-D-Glucose 6-phosphate <=> beta-D-Fructose 6-phosphate (R02740, EC 5.3.1.9). Catalysed by glucose-6-phosphate isomerase: Pgi.
  2-Deoxy-D-ribose 1-phosphate <=> 2-Deoxy-D-ribose 5-phosphate (R02749, EC 5.4.2.7). Catalysed by phosphoglucomutase / phosphopentomutase: Pgm2a.

The pathway described above: Metabolic pathways - Trachymyrmex septentrionalis
KEGG pathway tsep01100
